pyridoxal 5'-phosphate salvage I in an organism or community that the file does not name
Subsystem of bin_011 (David-Lee86/min-com-choc), a genome-scale metabolic model of an organism or community that the file does not name. It holds 6 reactions and 2 genes.

1. ATP:pyridoxal 5'-phosphotransferase (PYRAMKIN-RXN)
   ATP + pyridoxamine → H+ + ADP + pyridoxamine 5'-phosphate  (cytosol)
   Genes: (bin_011_contig22_87281_87649_-) or (bin_011_contig22_86820_87281_-)

2. Pyridoxamine-5'-phosphate:oxygen oxidoreductase (deaminating) (PMPOXI-RXN)
   dioxygen + H2O + pyridoxamine 5'-phosphate → ammonium + hydrogen peroxide + pyridoxal 5'-phosphate  (cytosol)

3. Pyridoxine:NADP+ 4-oxidoreductase (PYRIDOXINE-4-DEHYDROGENASE-RXN)
   NADP+ + pyridoxine ⇌ H+ + NADPH + pyridoxal  (cytosol)

4. ATP:pyridoxal 5'-phosphotransferase (PYRIDOXKIN-RXN)
   pyridoxal + ATP → pyridoxal 5'-phosphate + H+ + ADP  (cytosol)
   Genes: (bin_011_contig22_87281_87649_-) or (bin_011_contig22_86820_87281_-)

5. ATP:pyridoxal 5'-phosphotransferase (PNKIN-RXN)
   ATP + pyridoxine → H+ + ADP + pyridoxine 5'-phosphate  (cytosol)
   Genes: (bin_011_contig22_87281_87649_-) or (bin_011_contig22_86820_87281_-)

6. Pyridoxine 5-phosphate:oxygen oxidoreductase (deaminating) (PNPOXI-RXN)
   dioxygen + pyridoxine 5'-phosphate → hydrogen peroxide + pyridoxal 5'-phosphate  (cytosol)